Purine metabolism (De novo) in an organism or community that the file does not name
Subsystem of SRR9220335.asm1 (Gibbons-Lab/2021_microbiome_course_data), a genome-scale metabolic model of an organism or community that the file does not name. It holds 3 reactions and 4 genes.
The model file names no subsystems; reactions are grouped by the subsystem or pathway that their identifiers have in BiGG, VMH, KEGG or MetaCyc, so a group may be only a fragment of its pathway.

- ATP + Glycine + 5-Phospho-beta-D-ribosylamine <-> ADP + N1-(5-Phospho-D-ribosyl)glycinamide + H+ + Phosphate in the cytosol. Phosphoribosylamine---glycine ligase (EC 6.3.4.13), encoded by k141_233_2.
- ATP + 2-(Formamido)-N1-(5-phospho-D-ribosyl)acetamidine -> ADP + 5-amino-1-(5-phospho-D-ribosyl)imidazole + Phosphate + H+ in the cytosol. Phosphoribosylformylglycinamidine cyclo-ligase (EC 6.3.3.1), encoded by k141_109_11.
- 5-amino-1-(5-phospho-D-ribosyl)imidazole + ATP + CO2 + H2O -> 5-amino-1-(5-phospho-D-ribosyl)imidazole-4-carboxylate + ADP + 2 H+ + Phosphate in the cytosol. Phosphoribosylaminoimidazole carboxylase  ATP dependent, encoded by k141_73_32 and k141_73_33.